1540.0 (lanl/friendlyNets): Tryptophan metabolism
Organism: Metaclostridioides mangenotii
3 reactions and 1 gene.
The model file names no subsystems; reactions are grouped by the subsystem or pathway that their identifiers have in BiGG, VMH, KEGG or MetaCyc, so a group may be only a fragment of its pathway.

reaction | equation | compartment | EC | gene rule | PMID
rxn01930_c0: 3-Hydroxy-L-kynurenine hydrolase | 3-Hydroxy-L-kynurenine + H2O → L-Alanine + 3-Hydroxyanthranilate + H+ | cytosol | 3.7.1.3 | WP_257432436.1 | -
rxn00728_c0: L-Kynurenine hydrolase | L-Kynurenine + H2O ⇌ Anthranilate + L-Alanine + H+ | cytosol | 3.7.1.3 | WP_257432436.1 | -
rxn02989_c0: rxn02989 | 2-Amino-3-carboxymuconate semialdehyde → H2O + Quinolinate | cytosol | - | - | -